Transport reactions in Homo sapiens (part 9 of 22)
Subsystem of Generic genome-scale metabolic model of Homo sapiens (QuantitativeBiology/ai-hackathon-humangem), a genome-scale metabolic model of Homo sapiens. It holds 4018 reactions and 538 genes.

1174. 12-Dehydrocholic acid transport via sodium cotransport
   12-dehydrocholic acid [extracellular] + 2 Na+ [extracellular] → 12-dehydrocholic acid [cytosol] + 2 Na+ [cytosol]
   Genes: SLC10A1 or SLC10A2
   Evidence: PMID 25210150, 26579438

1175. 3-Dehydrochenodeoxycholic acid transport via bicarbonate countertransport
   HCO3- [cytosol] + 3-dehydrochenodeoxycholic acid [extracellular] ⇌ HCO3- [extracellular] + 3-dehydrochenodeoxycholic acid [cytosol]
   Genes: SLCO1B3 or SLCO1B1 or SLC51A or SLC51B
   Evidence: PMID 25210150, 26579438

1176. 3-Dehydrocholic acid transport via bicarbonate countertransport
   HCO3- [cytosol] + 3-dehydrocholic acid [extracellular] ⇌ HCO3- [extracellular] + 3-dehydrocholic acid [cytosol]
   Genes: SLCO1B3 or SLCO1B1 or SLC51A or SLC51B
   Evidence: PMID 25210150, 26579438

1177. 3-dehydro-deoxycholic acid transport via bicarbonate countertransport
   HCO3- [cytosol] + 3-dehydro-Deoxycholate [extracellular] ⇌ HCO3- [extracellular] + 3-dehydro-Deoxycholate [cytosol]
   Genes: SLCO1B3 or SLCO1B1 or SLC51A or SLC51B
   Evidence: PMID 25210150, 26579438

1178. 3-dehydro-lithocholic acid transport via bicarbonate countertransport
   HCO3- [cytosol] + 3-dehydro-Lithocholate [extracellular] ⇌ HCO3- [extracellular] + 3-dehydro-Lithocholate [cytosol]
   Genes: SLCO1B3 or SLCO1B1 or SLC51A or SLC51B
   Evidence: PMID 25210150, 26579438

1179. 7-Dehydrochenodeoxycholic acid transport via bicarbonate countertransport
   HCO3- [cytosol] + 7-dehydrochenodeoxycholic acid [extracellular] ⇌ HCO3- [extracellular] + 7-dehydrochenodeoxycholic acid [cytosol]
   Genes: SLCO1B3 or SLCO1B1 or SLC51A or SLC51B
   Evidence: PMID 25210150, 26579438

1180. 7-Dehydrocholic acid transport via bicarbonate countertransport
   HCO3- [cytosol] + 7-dehydrocholic acid [extracellular] ⇌ HCO3- [extracellular] + 7-dehydrocholic acid [cytosol]
   Genes: SLCO1B3 or SLCO1B1 or SLC51A or SLC51B
   Evidence: PMID 25210150, 26579438

1181. Cholic acid 3-sulfate transport via bicarbonate countertransport
   HCO3- [cytosol] + Cholic acid 3-sulfate [extracellular] ⇌ HCO3- [extracellular] + Cholic acid 3-sulfate [cytosol]
   Genes: SLCO1B3 or SLCO1B1
   Evidence: PMID 19131563

1182. Chenodeoxycholic acid 3-sulfate transport via bicarbonate countertransport
   HCO3- [cytosol] + sulfochenodeoxycholate [extracellular] ⇌ HCO3- [extracellular] + sulfochenodeoxycholate [cytosol]
   Genes: SLCO1B3 or SLCO1B1
   Evidence: PMID 19131563

1183. Coprostanol transport via bicarbonate countertransport
   HCO3- [cytosol] + Coprostanol [extracellular] ⇌ HCO3- [extracellular] + Coprostanol [cytosol]
   Genes: SLCO1B3 or SLCO1B1
   Evidence: PMID 25210150, 26579438

1184. Deoxycholic acid 3-sulfate transport via bicarbonate countertransport
   HCO3- [cytosol] + Deoxycholic acid 3-sulfate [extracellular] ⇌ HCO3- [extracellular] + Deoxycholic acid 3-sulfate [cytosol]
   Genes: SLCO1B3 or SLCO1B1
   Evidence: PMID 19131563

1185. Glycocholic acid 3-sulfate transport via bicarbonate countertransport
   HCO3- [cytosol] + Glycocholic acid 3-sulfate [extracellular] ⇌ HCO3- [extracellular] + Glycocholic acid 3-sulfate [cytosol]
   Genes: SLCO1B3 or SLCO1B1
   Evidence: PMID 19131563

1186. Glycochenodeoxycholic acid 3-sulfate via bicarbonate countertransport
   HCO3- [cytosol] + Glycochenodeoxycholic acid 3-sulfate [extracellular] ⇌ HCO3- [extracellular] + Glycochenodeoxycholic acid 3-sulfate [cytosol]
   Genes: SLCO1B3 or SLCO1B1
   Evidence: PMID 19131563

1187. Glycodeoxycholic acid 3-sulfate via bicarbonate countertransport
   HCO3- [cytosol] + Glycodeoxycholic acid 3-sulfate [extracellular] ⇌ HCO3- [extracellular] + Glycodeoxycholic acid 3-sulfate [cytosol]
   Genes: SLCO1B3 or SLCO1B1
   Evidence: PMID 19131563

1188. Glycoursodeoxycholic acid 3-sulfate via bicarbonate countertransport
   HCO3- [cytosol] + Glycoursodeoxycholic acid 3-sulfate [extracellular] ⇌ HCO3- [extracellular] + Glycoursodeoxycholic acid 3-sulfate [cytosol]
   Genes: SLCO1B3 or SLCO1B1
   Evidence: PMID 19131563

1189. hyocholic acid transport via bicarbonate countertransport
   HCO3- [cytosol] + hyocholic acid [extracellular] ⇌ HCO3- [extracellular] + hyocholic acid [cytosol]
   Genes: SLCO1B3 or SLCO1B1 or SLC51A or SLC51B
   Evidence: PMID 25210150, 26579438

1190. Isochenodeoxycholic acid transport via bicarbonate countertransport
   HCO3- [cytosol] + isochenodeoxycholic acid [extracellular] ⇌ HCO3- [extracellular] + isochenodeoxycholic acid [cytosol]
   Genes: SLCO1B3 or SLCO1B1 or SLC51A or SLC51B
   Evidence: PMID 25210150, 26579438

1191. Isocholic acid transport via bicarbonate countertransport
   HCO3- [cytosol] + isocholic acid [extracellular] ⇌ HCO3- [extracellular] + isocholic acid [cytosol]
   Genes: SLCO1B3 or SLCO1B1 or SLC51A or SLC51B
   Evidence: PMID 25210150, 26579438

1192. Lithocholic acid 3-sulfate transport via bicarbonate countertransport
   HCO3- [cytosol] + Lithocholic acid 3-sulfate [extracellular] ⇌ HCO3- [extracellular] + Lithocholic acid 3-sulfate [cytosol]
   Genes: SLCO1B3 or SLCO1B1
   Evidence: PMID 19131563

1193. Taurocholic acid 3-sulfate transport via bicarbonate countertransport
   HCO3- [cytosol] + Taurocholic acid 3-sulfate [extracellular] ⇌ HCO3- [extracellular] + Taurocholic acid 3-sulfate [cytosol]
   Genes: SLCO1B3 or SLCO1B1
   Evidence: PMID 19131563

1194. Taurochenodeoxycholic acid 3-sulfate transport via bicarbonate countertransport
   HCO3- [cytosol] + Taurochenodeoxycholic acid 3-sulfate [extracellular] ⇌ HCO3- [extracellular] + Taurochenodeoxycholic acid 3-sulfate [cytosol]
   Genes: SLCO1B3 or SLCO1B1
   Evidence: PMID 19131563

1195. Taurodeoxycholic acid 3-sulfate transport via bicarbonate countertransport
   HCO3- [cytosol] + Taurodeoxycholic acid 3-sulfate [extracellular] ⇌ HCO3- [extracellular] + Taurodeoxycholic acid 3-sulfate [cytosol]
   Genes: SLCO1B3 or SLCO1B1
   Evidence: PMID 19131563

1196. taurohyocholic acid transport via bicarbonate countertransport
   HCO3- [cytosol] + taurohyocholic acid [extracellular] ⇌ HCO3- [extracellular] + taurohyocholic acid [cytosol]
   Genes: SLCO1B3 or SLCO1B1 or SLC51A or SLC51B
   Evidence: PMID 25210150, 26579438

1197. Tauroursodeoxycholic acid 3-sulfate transport via bicarbonate countertransport
   HCO3- [cytosol] + Tauroursodeoxycholic acid 3-sulfate [extracellular] ⇌ HCO3- [extracellular] + Tauroursodeoxycholic acid 3-sulfate [cytosol]
   Genes: SLCO1B3 or SLCO1B1
   Evidence: PMID 19131563

1198. Ursocholic acid transport via bicarbonate countertransport
   HCO3- [cytosol] + ursocholic acid [extracellular] ⇌ HCO3- [extracellular] + ursocholic acid [cytosol]
   Genes: SLCO1B3 or SLCO1B1 or SLC51A or SLC51B
   Evidence: PMID 25210150, 26579438

1199. Ursodeoxycholic acid 3-sulfate transport via bicarbonate countertransport
   HCO3- [cytosol] + Ursodeoxycholic acid 3-sulfate [extracellular] ⇌ HCO3- [extracellular] + Ursodeoxycholic acid 3-sulfate [cytosol]
   Genes: SLCO1B3 or SLCO1B1
   Evidence: PMID 19131563

1200. Ursodeoxycholic acid transport via bicarbonate countertransport
   HCO3- [cytosol] + ursodeoxycholate [extracellular] ⇌ HCO3- [extracellular] + ursodeoxycholate [cytosol]
   Genes: SLCO1B3 or SLCO1B1 or SLC51A or SLC51B
   Evidence: PMID 25210150, 26579438

1201. Transport of Bile Acid, Ursodeoxycholate, Active Transport
   ATP [cytosol] + H2O [cytosol] + ursodeoxycholate [cytosol] → ADP [cytosol] + H+ [cytosol] + Pi [cytosol] + ursodeoxycholate [extracellular]
   Genes: ABCC2 or ABCB11 or ABCC3 or ABCC4
   Evidence: PMID 19498215

1202. Ursodeoxycholic acid transport via sodium cotransport
   2 Na+ [extracellular] + ursodeoxycholate [extracellular] → 2 Na+ [cytosol] + ursodeoxycholate [cytosol]
   Genes: SLC10A1 or SLC10A2
   Evidence: PMID 25210150, 26579438

1203. Ursodeoxycholic acid 3-sulfate ABC bile acid transporter
   ATP [cytosol] + H2O [cytosol] + Ursodeoxycholic acid 3-sulfate [cytosol] → ADP [cytosol] + H+ [cytosol] + Pi [cytosol] + Ursodeoxycholic acid 3-sulfate [extracellular]
   Genes: ABCC2 or ABCC3 or ABCG2 or ABCC4
   Evidence: PMID 19131563, 25210150

1204. Ursocholic acid ABC bile acid transporter
   ATP [cytosol] + H2O [cytosol] + ursocholic acid [cytosol] → ADP [cytosol] + H+ [cytosol] + Pi [cytosol] + ursocholic acid [extracellular]
   Genes: ABCC2 or ABCB11 or ABCC3 or ABCC4
   Evidence: PMID 25210150, 26579438, 23506869

1205. Ursocholic acid transport via sodium cotransport
   2 Na+ [extracellular] + ursocholic acid [extracellular] → 2 Na+ [cytosol] + ursocholic acid [cytosol]
   Genes: SLC10A1 or SLC10A2
   Evidence: PMID 25210150, 26579438

1206. Tauroursodeoxycholic acid 3-sulfate ABC bile acid transporter
   ATP [cytosol] + H2O [cytosol] + Tauroursodeoxycholic acid 3-sulfate [cytosol] → ADP [cytosol] + H+ [cytosol] + Pi [cytosol] + Tauroursodeoxycholic acid 3-sulfate [extracellular]
   Genes: ABCC2 or ABCC3 or ABCG2 or ABCC4
   Evidence: PMID 19131563, 25210150

1207. transport of taurohyocholic acid (cytosol to extracellular)
   ATP [cytosol] + H2O [cytosol] + taurohyocholic acid [cytosol] → ADP [cytosol] + H+ [cytosol] + Pi [cytosol] + taurohyocholic acid [extracellular]
   Genes: ABCC2 or ABCB11 or ABCC3
   Evidence: PMID 17404808, 19498215

1208. taurohyocholic acid transport via sodium cotransport
   2 Na+ [extracellular] + taurohyocholic acid [extracellular] → 2 Na+ [cytosol] + taurohyocholic acid [cytosol]
   Genes: SLC10A1 or SLC10A2
   Evidence: PMID 25210150, 26579438

1209. Taurodeoxycholic acid 3-sulfate ABC bile acid transporter
   ATP [cytosol] + H2O [cytosol] + Taurodeoxycholic acid 3-sulfate [cytosol] → ADP [cytosol] + H+ [cytosol] + Pi [cytosol] + Taurodeoxycholic acid 3-sulfate [extracellular]
   Genes: ABCC2 or ABCC3 or ABCG2 or ABCC4
   Evidence: PMID 19131563, 25210150

1210. Taurochenodeoxycholic acid 3-sulfate ABC bile acid transporter
   ATP [cytosol] + H2O [cytosol] + Taurochenodeoxycholic acid 3-sulfate [cytosol] → ADP [cytosol] + H+ [cytosol] + Pi [cytosol] + Taurochenodeoxycholic acid 3-sulfate [extracellular]
   Genes: ABCC2 or ABCC3 or ABCG2 or ABCC4
   Evidence: PMID 19131563, 25210150

1211. Taurocholic acid 3-sulfate ABC bile acid transporter
   ATP [cytosol] + H2O [cytosol] + Taurocholic acid 3-sulfate [cytosol] → ADP [cytosol] + H+ [cytosol] + Pi [cytosol] + Taurocholic acid 3-sulfate [extracellular]
   Genes: ABCC2 or ABCC3 or ABCG2 or ABCC4
   Evidence: PMID 19131563, 25210150

1212. Lithocholic acid 3-sulfate ABC bile acid transporter
   ATP [cytosol] + H2O [cytosol] + Lithocholic acid 3-sulfate [cytosol] → ADP [cytosol] + H+ [cytosol] + Pi [cytosol] + Lithocholic acid 3-sulfate [extracellular]
   Genes: ABCC2 or ABCC3 or ABCG2 or ABCC4
   Evidence: PMID 19131563, 25210150

1213. Isocholic acid ABC bile acid transporter
   ATP [cytosol] + H2O [cytosol] + isocholic acid [cytosol] → ADP [cytosol] + H+ [cytosol] + Pi [cytosol] + isocholic acid [extracellular]
   Genes: ABCC2 or ABCB11 or ABCC3 or ABCC4
   Evidence: PMID 25210150, 26579438, 23506869

1214. Isocholic acid transport via sodium cotransport
   2 Na+ [extracellular] + isocholic acid [extracellular] → 2 Na+ [cytosol] + isocholic acid [cytosol]
   Genes: SLC10A1 or SLC10A2
   Evidence: PMID 25210150, 26579438

1215. Isochenodeoxycholic acid ABC bile acid transporter
   ATP [cytosol] + H2O [cytosol] + isochenodeoxycholic acid [cytosol] → ADP [cytosol] + H+ [cytosol] + Pi [cytosol] + isochenodeoxycholic acid [extracellular]
   Genes: ABCC2 or ABCB11 or ABCC3 or ABCC4
   Evidence: PMID 25210150, 26579438, 23506869

1216. Isochenodeoxycholic acid transport via sodium cotransport
   2 Na+ [extracellular] + isochenodeoxycholic acid [extracellular] → 2 Na+ [cytosol] + isochenodeoxycholic acid [cytosol]
   Genes: SLC10A1 or SLC10A2
   Evidence: PMID 25210150, 26579438

1217. transport of hyocholic acid (cytosol to extracellular)
   ATP [cytosol] + H2O [cytosol] + hyocholic acid [cytosol] → ADP [cytosol] + H+ [cytosol] + Pi [cytosol] + hyocholic acid [extracellular]
   Genes: ABCC2 or ABCB11 or ABCC3
   Evidence: PMID 17404808, 19498215

1218. transport of hyocholic acid (cytosol to extracellular)
   2 Na+ [extracellular] + hyocholic acid [extracellular] → 2 Na+ [cytosol] + hyocholic acid [cytosol]
   Genes: SLC10A1 or SLC10A2
   Evidence: PMID 17404808, 19498215

1219. Bile salt transport (hyocholic acid)
   hyocholic acid [cytosol] ⇌ hyocholic acid [endoplasmic reticulum]
   Evidence: PMID 15975683

1220. Glycoursodeoxycholic acid 3-sulfate ABC bile acid transporter
   ATP [cytosol] + H2O [cytosol] + Glycoursodeoxycholic acid 3-sulfate [cytosol] → ADP [cytosol] + H+ [cytosol] + Pi [cytosol] + Glycoursodeoxycholic acid 3-sulfate [extracellular]
   Genes: ABCC2 or ABCC3 or ABCG2 or ABCC4
   Evidence: PMID 19131563, 25210150

1221. Glycodeoxycholic acid 3-sulfate ABC bile acid transporter
   ATP [cytosol] + H2O [cytosol] + Glycodeoxycholic acid 3-sulfate [cytosol] → ADP [cytosol] + H+ [cytosol] + Pi [cytosol] + Glycodeoxycholic acid 3-sulfate [extracellular]
   Genes: ABCC2 or ABCC3 or ABCG2 or ABCC4
   Evidence: PMID 19131563, 25210150

1222. Glycochenodeoxycholic acid 3-sulfate ABC bile acid transporter
   ATP [cytosol] + H2O [cytosol] + Glycochenodeoxycholic acid 3-sulfate [cytosol] → ADP [cytosol] + H+ [cytosol] + Pi [cytosol] + Glycochenodeoxycholic acid 3-sulfate [extracellular]
   Genes: ABCC2 or ABCC3 or ABCG2 or ABCC4
   Evidence: PMID 19131563, 25210150

1223. Glycocholic acid 3-sulfate ABC bile acid transporter
   ATP [cytosol] + H2O [cytosol] + Glycocholic acid 3-sulfate [cytosol] → ADP [cytosol] + H+ [cytosol] + Pi [cytosol] + Glycocholic acid 3-sulfate [extracellular]
   Genes: ABCC2 or ABCC3 or ABCG2 or ABCC4
   Evidence: PMID 19131563, 25210150

1224. Deoxycholic acid 3-sulfate ABC bile acid transporter
   ATP [cytosol] + H2O [cytosol] + Deoxycholic acid 3-sulfate [cytosol] → ADP [cytosol] + H+ [cytosol] + Pi [cytosol] + Deoxycholic acid 3-sulfate [extracellular]
   Genes: ABCC2 or ABCC3 or ABCG2 or ABCC4
   Evidence: PMID 19131563, 25210150

1225. Coprostanol ABC bile acid transporter
   ATP [cytosol] + H2O [cytosol] + Coprostanol [cytosol] → ADP [cytosol] + H+ [cytosol] + Pi [cytosol] + Coprostanol [extracellular]
   Genes: ABCC2 or ABCC3 or ABCC4
   Evidence: PMID 25210150, 26579438, 23506869

1226. Coprostanol transport via sodium cotransport
   2 Na+ [extracellular] + Coprostanol [extracellular] → 2 Na+ [cytosol] + Coprostanol [cytosol]
   Genes: SLC10A1 or SLC10A2
   Evidence: PMID 25210150, 26579438

1227. Transport of Bile Acid, Sulfochenodeoxycholate, Active Transport
   ATP [cytosol] + H2O [cytosol] + sulfochenodeoxycholate [cytosol] → ADP [cytosol] + H+ [cytosol] + Pi [cytosol] + sulfochenodeoxycholate [extracellular]
   Genes: ABCC2 or ABCC3 or ABCG2 or ABCC4
   Evidence: PMID 19498215

1228. transport of sulfochenodeoxycholate (cytosol to extracellular)
   2 Na+ [extracellular] + sulfochenodeoxycholate [extracellular] → 2 Na+ [cytosol] + sulfochenodeoxycholate [cytosol]
   Genes: SLC10A1 or SLC10A2
   Evidence: PMID 11076396, 11819755, 17404808, 6384004

1229. Cholic acid 3-sulfate ABC bile acid transporter
   ATP [cytosol] + H2O [cytosol] + Cholic acid 3-sulfate [cytosol] → ADP [cytosol] + H+ [cytosol] + Pi [cytosol] + Cholic acid 3-sulfate [extracellular]
   Genes: ABCC2 or ABCC3 or ABCG2 or ABCC4
   Evidence: PMID 19131563, 25210150

1230. 7-Dehydrocholic acid ABC bile acid transporter
   ATP [cytosol] + H2O [cytosol] + 7-dehydrocholic acid [cytosol] → ADP [cytosol] + H+ [cytosol] + Pi [cytosol] + 7-dehydrocholic acid [extracellular]
   Genes: ABCC2 or ABCB11 or ABCC3 or ABCC4
   Evidence: PMID 25210150, 26579438, 23506869

1231. 7-Dehydrocholic acid transport via sodium cotransport
   2 Na+ [extracellular] + 7-dehydrocholic acid [extracellular] → 2 Na+ [cytosol] + 7-dehydrocholic acid [cytosol]
   Genes: SLC10A1 or SLC10A2
   Evidence: PMID 25210150, 26579438

1232. 7-Dehydrochenodeoxycholic acid ABC bile acid transporter
   ATP [cytosol] + H2O [cytosol] + 7-dehydrochenodeoxycholic acid [cytosol] → ADP [cytosol] + H+ [cytosol] + Pi [cytosol] + 7-dehydrochenodeoxycholic acid [extracellular]
   Genes: ABCC2 or ABCB11 or ABCC3 or ABCC4
   Evidence: PMID 25210150, 26579438, 23506869

1233. 7-Dehydrochenodeoxycholic acid transport via sodium cotransport
   2 Na+ [extracellular] + 7-dehydrochenodeoxycholic acid [extracellular] → 2 Na+ [cytosol] + 7-dehydrochenodeoxycholic acid [cytosol]
   Genes: SLC10A1 or SLC10A2
   Evidence: PMID 25210150, 26579438

1234. 3-dehydro-lithocholic acid ABC bile acid transporter
   ATP [cytosol] + H2O [cytosol] + 3-dehydro-Lithocholate [cytosol] → ADP [cytosol] + H+ [cytosol] + Pi [cytosol] + 3-dehydro-Lithocholate [extracellular]
   Genes: ABCC2 or ABCB11 or ABCC3
   Evidence: PMID 25210150, 26579438

1235. 3-dehydro-lithocholic acid transport via sodium cotransport
   2 Na+ [extracellular] + 3-dehydro-Lithocholate [extracellular] → 2 Na+ [cytosol] + 3-dehydro-Lithocholate [cytosol]
   Genes: SLC10A1 or SLC10A2
   Evidence: PMID 25210150, 26579438

1236. 3-dehydro-deoxycholic acid ABC bile acid transporter
   ATP [cytosol] + H2O [cytosol] + 3-dehydro-Deoxycholate [cytosol] → ADP [cytosol] + H+ [cytosol] + Pi [cytosol] + 3-dehydro-Deoxycholate [extracellular]
   Genes: ABCC2 or ABCB11 or ABCC3
   Evidence: PMID 25210150, 26579438

1237. 3-dehydro-deoxycholic acid transport via sodium cotransport
   2 Na+ [extracellular] + 3-dehydro-Deoxycholate [extracellular] → 2 Na+ [cytosol] + 3-dehydro-Deoxycholate [cytosol]
   Genes: SLC10A1 or SLC10A2
   Evidence: PMID 25210150, 26579438

1238. 3-Dehydrocholic acid ABC bile acid transporter
   ATP [cytosol] + H2O [cytosol] + 3-dehydrocholic acid [cytosol] → ADP [cytosol] + H+ [cytosol] + Pi [cytosol] + 3-dehydrocholic acid [extracellular]
   Genes: ABCC2 or ABCB11 or ABCC3 or ABCC4
   Evidence: PMID 25210150, 26579438, 23506869

1239. 3-Dehydrocholic acid transport via sodium cotransport
   2 Na+ [extracellular] + 3-dehydrocholic acid [extracellular] → 2 Na+ [cytosol] + 3-dehydrocholic acid [cytosol]
   Genes: SLC10A1 or SLC10A2
   Evidence: PMID 25210150, 26579438

1240. 3-Dehydrochenodeoxycholic acid ABC bile acid transporter
   ATP [cytosol] + H2O [cytosol] + 3-dehydrochenodeoxycholic acid [cytosol] → ADP [cytosol] + H+ [cytosol] + Pi [cytosol] + 3-dehydrochenodeoxycholic acid [extracellular]
   Genes: ABCC2 or ABCB11 or ABCC3 or ABCC4
   Evidence: PMID 25210150, 26579438, 23506869

1241. 3-Dehydrochenodeoxycholic acid transport via sodium cotransport
   2 Na+ [extracellular] + 3-dehydrochenodeoxycholic acid [extracellular] → 2 Na+ [cytosol] + 3-dehydrochenodeoxycholic acid [cytosol]
   Genes: SLC10A1 or SLC10A2
   Evidence: PMID 25210150, 26579438

1242. transport of thyroxine (cytosol to extracellular)
   thyroxine [cytosol] ⇌ thyroxine [extracellular]
   Genes: SLCO4A1 or SLCO1B1 or SLCO1C1 or SLC16A2 or SLCO3A1
   Evidence: PMID 12883891, 12856180, 11023036, 1554704, 18021224, 4553030, 793184, 8725559, 8781017, 12739169

1243. transport of triiodothyronine (cytosol to extracellular)
   HCO3- [cytosol] + triiodothyronine [extracellular] → HCO3- [extracellular] + triiodothyronine [cytosol]
   Genes: SLCO1A2 or SLCO4A1 or SLCO1B3 or SLCO1B1 or SLCO1C1

1244. transport of triiodothyronine (cytosol to extracellular)
   triiodothyronine [cytosol] ⇌ triiodothyronine [extracellular]
   Genes: SLC16A2
   Evidence: PMID 12883891, 12856180, 11023036, 1554704, 18021224, 4553030, 793184, 8725559, 8781017, 12739169

1245. transport of triiodothyronine (cytosol to endoplasmic reticulum)
   triiodothyronine [cytosol] ⇌ triiodothyronine [endoplasmic reticulum]

1246. transport of prostaglandin E2 (cytosol to extracellular)
   HCO3- [cytosol] + prostaglandin E2 [extracellular] → HCO3- [extracellular] + prostaglandin E2 [cytosol]
   Genes: SLCO1A2 or SLCO4A1 or SLCO2A1 or SLCO3A1

1247. transport of prostaglandin E2 (cytosol to extracellular)
   ATP [cytosol] + H2O [cytosol] + prostaglandin E2 [cytosol] → ADP [cytosol] + H+ [cytosol] + Pi [cytosol] + prostaglandin E2 [extracellular]
   Genes: ABCC4

1248. transport of prostaglandin E2 (cytosol to extracellular)
   prostaglandin E2 [extracellular] → prostaglandin E2 [cytosol]
   Genes: SLC22A2 or SLC22A3 or SLCO2A1 or SLC22A1 or SLCO3A1
   Evidence: PMID 12883891, 12856180, 11023036, 1554704, 18021224, 4553030, 793184, 8725559, 8781017, 12739169

1249. Transport of Prostaglandin E2, Endoplasmatic Reticulum, EC 6.2.1.2
   prostaglandin E2 [endoplasmic reticulum] ⇌ prostaglandin E2 [cytosol]

1250. Transport of Prostaglandin E2, Mitochondrial
   prostaglandin E2 [mitochondria] ⇌ prostaglandin E2 [cytosol]

1251. transport of chloride (cytosol to extracellular)
   2 chloride [extracellular] + HCO3- [cytosol] → 2 chloride [cytosol] + HCO3- [extracellular]
   Genes: SLC4A8 or SLC4A10 or SLC26A6

1252. transport of chloride (cytosol to extracellular)
   chloride [extracellular] + 2 HCO3- [cytosol] → chloride [cytosol] + 2 HCO3- [extracellular]
   Genes: SLC26A8 or SLC26A7 or SLC26A2 or SLC26A9

1253. transport of estradiol-17beta 3-glucuronide (cytosol to extracellular)
   estradiol-17beta 3-glucuronide [extracellular] + HCO3- [cytosol] → estradiol-17beta 3-glucuronide [cytosol] + HCO3- [extracellular]
   Genes: SLCO1A2 or SLCO4A1 or SLCO1B3 or SLCO1B1 or SLCO1C1

1254. transport of estradiol-17beta 3-glucuronide (cytosol to endoplasmic reticulum)
   estradiol-17beta 3-glucuronide [cytosol] ⇌ estradiol-17beta 3-glucuronide [endoplasmic reticulum]
   Genes: SLCO1A2 or SLCO4A1 or SLCO1B3 or SLCO1B1 or SLCO1C1

1255. transport of estradiol-17beta 3-glucuronide (cytosol to extracellular)
   ATP [cytosol] + estradiol-17beta 3-glucuronide [cytosol] + H2O [cytosol] → ADP [cytosol] + estradiol-17beta 3-glucuronide [extracellular] + H+ [cytosol] + Pi [cytosol]
   Genes: ABCC4

1256. 17Beta-Estradiol 3-Glucosiduronic Acid Transport by ABCa8
   ATP [cytosol] + estradiol-17beta 3-glucuronide [extracellular] + H2O [cytosol] → ADP [cytosol] + estradiol-17beta 3-glucuronide [cytosol] + H+ [cytosol] + Pi [cytosol]
   Genes: ABCA8

1257. transport of oxalate (cytosol to extracellular)
   2 HCO3- [cytosol] + oxalate [extracellular] → 2 HCO3- [extracellular] + oxalate [cytosol]
   Genes: SLC26A3 or SLC26A1 or SLC26A2

1258. Mitochondrial Carrier (Mc) Tcdb:2.A.29.7.2
   citrate [mitochondria] + oxalate [cytosol] ⇌ citrate [cytosol] + oxalate [mitochondria]
   Genes: SLC25A1
   Evidence: PMID 14598172, 16919238, 17173541, 18406340, 8132483

1259. Citrate Transport, Mitochondrial, EC 4.2.1.56
   citrate [cytosol] + malate [mitochondria] ⇌ citrate [mitochondria] + malate [cytosol]
   Genes: SLC25A1
   Evidence: PMID 14598172

1260. Mitochondrial Carrier (Mc) Tcdb:2.A.29.7.2
   citrate [cytosol] + succinate [mitochondria] ⇌ citrate [mitochondria] + succinate [cytosol]
   Genes: SLC25A1
   Evidence: PMID 14598172, 16919238, 17173541, 18406340, 8132483

1261. transport of citrate (cytosol to mitochondria)
   citrate [mitochondria] → citrate [cytosol]

1262. transport of citrate and PEP (cytosol to mitochondria)
   citrate [mitochondria] + PEP [cytosol] ⇌ citrate [cytosol] + PEP [mitochondria]
   Genes: SLC25A1
   Evidence: PMID 14598172

1263. transport of citrate and isocitrate (cytosol to mitochondria)
   citrate [cytosol] + isocitrate [mitochondria] ⇌ citrate [mitochondria] + isocitrate [cytosol]
   Genes: SLC25A1
   Evidence: PMID 14598172

1264. transport of citrate and malate (cytosol to mitochondria)
   citrate [mitochondria] + H+ [mitochondria] + malate [cytosol] → citrate [cytosol] + H+ [cytosol] + malate [mitochondria]
   Genes: SLC25A1
   Evidence: PMID 14598172, 18406340, 8132483, 16919238, 17173541

1265. transport of cis-aconitate and citrate (cytosol to mitochondria)
   cis-aconitate [cytosol] + citrate [mitochondria] ⇌ cis-aconitate [mitochondria] + citrate [cytosol]
   Genes: SLC25A1
   Evidence: PMID 14598172

1266. Mitochondrial Carrier (Mc) Tcdb:2.A.29.7.2
   cis-aconitate [mitochondria] + succinate [cytosol] ⇌ cis-aconitate [cytosol] + succinate [mitochondria]
   Genes: SLC25A1
   Evidence: PMID 14598172, 16919238, 17173541, 18406340, 8132483

1267. Mitochondrial Carrier (Mc) Tcdb:2.A.29.7.2
   cis-aconitate [mitochondria] + malate [cytosol] ⇌ cis-aconitate [cytosol] + malate [mitochondria]
   Genes: SLC25A1
   Evidence: PMID 14598172, 16919238, 17173541, 18406340, 8132483

1268. Mitochondrial Carrier (Mc) Tcdb:2.A.29.7.2
   cis-aconitate [mitochondria] + oxalate [cytosol] ⇌ cis-aconitate [cytosol] + oxalate [mitochondria]
   Genes: SLC25A1
   Evidence: PMID 14598172, 16919238, 17173541, 18406340, 8132483

1269. transport of cis-aconitate and isocitrate (cytosol to mitochondria)
   cis-aconitate [cytosol] + isocitrate [mitochondria] ⇌ cis-aconitate [mitochondria] + isocitrate [cytosol]
   Genes: SLC25A1
   Evidence: PMID 14598172

1270. transport of cis-aconitate and PEP (cytosol to mitochondria)
   cis-aconitate [mitochondria] + PEP [cytosol] ⇌ cis-aconitate [cytosol] + PEP [mitochondria]
   Genes: SLC25A1
   Evidence: PMID 14598172

1271. transport of cis-aconitate and succinate (cytosol to mitochondria)
   cis-aconitate [cytosol] + H+ [cytosol] + succinate [mitochondria] → cis-aconitate [mitochondria] + H+ [mitochondria] + succinate [cytosol]
   Genes: SLC25A1
   Evidence: PMID 14598172

1272. Mitochondrial Carrier (Mc) Tcdb:2.A.29.7.2
   isocitrate [mitochondria] + succinate [cytosol] ⇌ isocitrate [cytosol] + succinate [mitochondria]
   Genes: SLC25A1
   Evidence: PMID 14598172, 16919238, 17173541, 18406340, 8132483

1273. Mitochondrial Carrier (Mc) Tcdb:2.A.29.7.2
   isocitrate [mitochondria] + oxalate [cytosol] ⇌ isocitrate [cytosol] + oxalate [mitochondria]
   Genes: SLC25A1
   Evidence: PMID 14598172, 16919238, 17173541, 18406340, 8132483

1274. transport of isocitrate and succinate (cytosol to mitochondria)
   H+ [cytosol] + isocitrate [cytosol] + succinate [mitochondria] → H+ [mitochondria] + isocitrate [mitochondria] + succinate [cytosol]
   Genes: SLC25A1
   Evidence: PMID 14598172

1275. transport of isocitrate and PEP (cytosol to mitochondria)
   isocitrate [mitochondria] + PEP [cytosol] ⇌ isocitrate [cytosol] + PEP [mitochondria]
   Genes: SLC25A1
   Evidence: PMID 14598172

1276. transport of isocitrate and malate (cytosol to mitochondria)
   H+ [cytosol] + isocitrate [cytosol] + malate [mitochondria] → H+ [mitochondria] + isocitrate [mitochondria] + malate [cytosol]
   Genes: SLC25A1
   Evidence: PMID 14598172

1277. transport of fumarate and malate (cytosol to mitochondria)
   fumarate [cytosol] + malate [mitochondria] ⇌ fumarate [mitochondria] + malate [cytosol]
   Genes: SLC25A11
   Evidence: PMID 14598172, 17173541, 18406340, 10585886, 4424886, 4441366, 5099217, 8329439

1278. transport of fumarate and succinate (cytosol to mitochondria)
   fumarate [cytosol] + succinate [mitochondria] ⇌ fumarate [mitochondria] + succinate [cytosol]
   Genes: SLC25A10
   Evidence: PMID 14598172, 17173541, 18406340, 10585886, 4424886, 4441366, 5099217, 8329439

1279. transport of fumarate and thiosulfate (cytosol to mitochondria)
   fumarate [cytosol] + thiosulfate [mitochondria] ⇌ fumarate [mitochondria] + thiosulfate [cytosol]
   Genes: SLC25A10

1280. transport of fumarate and sulfite (cytosol to mitochondria)
   fumarate [cytosol] + sulfite [mitochondria] ⇌ fumarate [mitochondria] + sulfite [cytosol]
   Genes: SLC25A10

1281. transport of fumarate and sulfate (cytosol to mitochondria)
   fumarate [cytosol] + sulfate [mitochondria] ⇌ fumarate [mitochondria] + sulfate [cytosol]
   Genes: SLC25A10

1282. transport of sulfate (cytosol to extracellular)
   2 ATP [cytosol] + 2 H2O [cytosol] + sulfate [cytosol] → 2 ADP [cytosol] + 2 H+ [cytosol] + 2 Pi [cytosol] + sulfate [extracellular]
   Evidence: PMID 15297262

1283. transport of sulfate (cytosol to extracellular)
   2 Na+ [extracellular] + sulfate [extracellular] → 2 Na+ [cytosol] + sulfate [cytosol]
   Genes: SLC13A1 or SLC13A4

1284. Active Transport, EC 4.1.3.6
   ATP [cytosol] + H2O [cytosol] + sulfate [cytosol] → ADP [cytosol] + H+ [cytosol] + Pi [cytosol] + sulfate [extracellular]
   Evidence: PMID 15297262

1285. transport of sulfate (cytosol to extracellular)
   3 Na+ [extracellular] + sulfate [extracellular] → 3 Na+ [cytosol] + sulfate [cytosol]
   Genes: SLC13A1

1286. transport of succinate and sulfate (cytosol to mitochondria)
   succinate [cytosol] + sulfate [mitochondria] ⇌ succinate [mitochondria] + sulfate [cytosol]
   Genes: SLC25A10
   Evidence: PMID 14598172, 10585886, 4424886, 4441366, 5099217, 8329439

1287. transport of succinate and sulfite (cytosol to mitochondria)
   succinate [cytosol] + sulfite [mitochondria] ⇌ succinate [mitochondria] + sulfite [cytosol]
   Genes: SLC25A10
   Evidence: PMID 14598172, 10585886, 4424886, 4441366, 5099217, 8329439

1288. transport of citrate and succinate (cytosol to mitochondria)
   citrate [cytosol] + H+ [cytosol] + succinate [mitochondria] → citrate [mitochondria] + H+ [mitochondria] + succinate [cytosol]
   Genes: SLC25A1
   Evidence: PMID 14598172

1289. transport of succinate (cytosol to mitochondria)
   Pi [mitochondria] + succinate [cytosol] → Pi [cytosol] + succinate [mitochondria]
   Genes: SLC25A10
   Evidence: PMID 14598172, 10585886, 4424886, 4441366, 5099217, 8329439

1290. transport of succinate (cytosol to peroxisome)
   succinate [cytosol] ⇌ succinate [peroxisome]
   Genes: PXMP2
   Evidence: PMID 19352492
   Note: PXMP2 forms a non-selective pore in the peroxisomal membrane; Pxmp2-/- mice keep part of this permeability (PMID:19352492)

1291. succinate transport via proton symport
   2 H+ [cytosol] + succinate [cytosol] → 2 H+ [extracellular] + succinate [extracellular]
   Genes: SLC16A1
   Evidence: PMID 32946811, 35363247

1292. transport of succinate (cytosol to extracellular)
   3 Na+ [extracellular] + succinate [extracellular] → 3 Na+ [cytosol] + succinate [cytosol]
   Genes: SLC13A3
   Evidence: PMID 12739168, 12915942

1293. transport of succinate (cytosol to extracellular)
   2 Na+ [extracellular] + succinate [extracellular] → 2 Na+ [cytosol] + succinate [cytosol]
   Genes: SLC13A2

1294. transport of succinate (cytosol to extracellular)
   Na+ [extracellular] + succinate [extracellular] → Na+ [cytosol] + succinate [cytosol]
   Genes: SLC13A2

1295. transport of sulfite (cytosol to extracellular)
   Na+ [cytosol] + sulfite [cytosol] ⇌ Na+ [extracellular] + sulfite [extracellular]

1296. Transport of Methylmalonate, Antiport with Sulphite
   methylmalonate [cytosol] + sulfite [extracellular] ⇌ methylmalonate [extracellular] + sulfite [cytosol]
   Evidence: PMID 18213522

1297. Transport of Methylmalonate, Antiport with Sulphate
   methylmalonate [cytosol] + sulfate [extracellular] ⇌ methylmalonate [extracellular] + sulfate [cytosol]
   Evidence: PMID 18213522

1298. Transport of Methylmalonate, Antiport with Thio-Sulphate
   methylmalonate [cytosol] + thiosulfate [extracellular] ⇌ methylmalonate [extracellular] + thiosulfate [cytosol]
   Evidence: PMID 18213522

1299. Transport of Methylmalonate, Antiport with Phsophate
   methylmalonate [cytosol] + Pi [extracellular] ⇌ methylmalonate [extracellular] + Pi [cytosol]
   Evidence: PMID 18213522

1300. transport of malate and thiosulfate (cytosol to mitochondria)
   malate [cytosol] + thiosulfate [mitochondria] ⇌ malate [mitochondria] + thiosulfate [cytosol]
   Genes: SLC25A10

1301. transport of malate and OAA (cytosol to mitochondria)
   malate [mitochondria] + OAA [cytosol] → malate [cytosol] + OAA [mitochondria]

1302. transport of malate (cytosol to mitochondria)
   malate [cytosol] + Pi [mitochondria] → malate [mitochondria] + Pi [cytosol]
   Genes: SLC25A10
   Evidence: PMID 14598172, 10585886, 4424886, 4441366, 5099217, 8329439

1303. transport of malate and sulfate (cytosol to mitochondria)
   malate [cytosol] + sulfate [mitochondria] ⇌ malate [mitochondria] + sulfate [cytosol]
   Genes: SLC25A10
   Evidence: PMID 14598172, 10585886, 4424886, 4441366, 5099217, 8329439

1304. transport of malate and sulfite (cytosol to mitochondria)
   malate [cytosol] + sulfite [mitochondria] ⇌ malate [mitochondria] + sulfite [cytosol]
   Genes: SLC25A10
   Evidence: PMID 14598172, 10585886, 4424886, 4441366, 5099217, 8329439

1305. transport of cis-aconitate and malate (cytosol to mitochondria)
   cis-aconitate [cytosol] + H+ [cytosol] + malate [mitochondria] → cis-aconitate [mitochondria] + H+ [mitochondria] + malate [cytosol]
   Genes: SLC25A1
   Evidence: PMID 14598172

1306. Transport Reaction for Malate
   malate [peroxisome] ⇌ malate [cytosol]
   Genes: PXMP2
   Evidence: PMID 17173541, 19352492
   Note: PXMP2 forms a non-selective pore in the peroxisomal membrane; Pxmp2-/- mice keep part of this permeability (PMID:19352492)

1307. Transport of L-Malate
   malate [extracellular] ⇌ malate [cytosol]

1308. sulfite:ferricytochrome-c oxidoreductase, EC 1.8.2.1
   2 ferricytochrome C [mitochondria] + H2O [cytosol] + sulfite [cytosol] → 2 ferrocytochrome C [mitochondria] + 2 H+ [cytosol] + sulfate [cytosol]
   Genes: SUOX
   Evidence: PMID 17459792

1309. transport of malonate and sulfate (cytosol to mitochondria)
   malonate [cytosol] + sulfate [mitochondria] ⇌ malonate [mitochondria] + sulfate [cytosol]
   Genes: SLC25A10
   Evidence: PMID 14598172, 10585886, 4424886, 4441366, 5099217, 8329439

1310. transport of malonate and sulfite (cytosol to mitochondria)
   malonate [cytosol] + sulfite [mitochondria] ⇌ malonate [mitochondria] + sulfite [cytosol]
   Genes: SLC25A10
   Evidence: PMID 14598172, 10585886, 4424886, 4441366, 5099217, 8329439

1311. transport of chloride and sulfate (cytosol to extracellular)
   chloride [extracellular] + 2 sulfate [cytosol] → chloride [cytosol] + 2 sulfate [extracellular]
   Genes: SLC26A6

1312. transport of oxalate and sulfate (cytosol to extracellular)
   oxalate [cytosol] + 2 sulfate [extracellular] → oxalate [extracellular] + 2 sulfate [cytosol]
   Genes: SLC26A6

1313. transport of sulfate (cytosol to lysosome)
   sulfate [cytosol] ⇌ sulfate [lysosome]

1314. Transport of 5-Hydroxyindoleacetate
   5-hydroxyindoleacetate [extracellular] + sulfate [cytosol] ⇌ 5-hydroxyindoleacetate [cytosol] + sulfate [extracellular]
   Genes: SLC4A1

1315. transport of sulfate (cytosol to extracellular)
   2 H+ [extracellular] + sulfate [extracellular] → 2 H+ [cytosol] + sulfate [cytosol]
   Genes: SLC26A1 or SLC26A2

1316. transport of sulfate (cytosol to endoplasmic reticulum)
   sulfate [endoplasmic reticulum] ⇌ sulfate [cytosol]

1317. Transport of Quinolinic Acid
   quinolinate [extracellular] + sulfate [cytosol] ⇌ quinolinate [cytosol] + sulfate [extracellular]
   Genes: SLC22A6

1318. transport of isocitrate and oxalate (cytosol to mitochondria)
   H+ [cytosol] + isocitrate [cytosol] + oxalate [mitochondria] → H+ [mitochondria] + isocitrate [mitochondria] + oxalate [cytosol]
   Genes: SLC25A1
   Evidence: PMID 14598172

1319. transport of oxalate (cytosol to mitochondria)
   oxalate [cytosol] + Pi [mitochondria] → oxalate [mitochondria] + Pi [cytosol]
   Genes: SLC25A10
   Evidence: PMID 14598172, 10585886, 4424886, 4441366, 5099217, 8329439

1320. transport of citrate and oxalate (cytosol to mitochondria)
   citrate [cytosol] + H+ [cytosol] + oxalate [mitochondria] → citrate [mitochondria] + H+ [mitochondria] + oxalate [cytosol]
   Genes: SLC25A1
   Evidence: PMID 14598172

1321. transport of chloride and oxalate (cytosol to extracellular)
   2 chloride [extracellular] + oxalate [cytosol] → 2 chloride [cytosol] + oxalate [extracellular]
   Genes: SLC26A6

1322. transport of cis-aconitate and oxalate (cytosol to mitochondria)
   cis-aconitate [cytosol] + H+ [cytosol] + oxalate [mitochondria] → cis-aconitate [mitochondria] + H+ [mitochondria] + oxalate [cytosol]
   Evidence: PMID 14598172

1323. transport of isocitrate (cytosol to peroxisome)
   isocitrate [cytosol] ⇌ isocitrate [peroxisome]
   Genes: PXMP2
   Evidence: PMID 19352492
   Note: PXMP2 forms a non-selective pore in the peroxisomal membrane; Pxmp2-/- mice keep part of this permeability (PMID:19352492)

1324. Transport of Isocitrate
   isocitrate [extracellular] ⇌ isocitrate [cytosol]

1325. Transport of Cis-Aconitate, Extracellular
   cis-aconitate [cytosol] + 3 Na+ [cytosol] ⇌ cis-aconitate [extracellular] + 3 Na+ [extracellular]

1326. transport of HCO3- and Na+ (cytosol to extracellular)
   2 HCO3- [cytosol] + Na+ [cytosol] → 2 HCO3- [extracellular] + Na+ [extracellular]
   Genes: SLC4A7 or SLC4A4 or SLC4A9 or SLC4A5

1327. transport of HCO3- and Na+ (cytosol to extracellular)
   3 HCO3- [cytosol] + Na+ [cytosol] → 3 HCO3- [extracellular] + Na+ [extracellular]
   Genes: SLC4A7 or SLC4A4 or SLC4A9 or SLC4A5

1328. transport of leukotriene C4 (cytosol to extracellular)
   HCO3- [cytosol] + leukotriene C4 [extracellular] → HCO3- [extracellular] + leukotriene C4 [cytosol]
   Genes: SLCO1B3 or SLCO1B1

1329. transport of leukotriene C4 (cytosol to extracellular)
   leukotriene C4 [cytosol] → leukotriene C4 [extracellular]
   Genes: ABCC1
   Evidence: PMID 2753893, 10064732